Pathway: beta-Alanine metabolism - Rhodococcus aetherivorans PSBB011
KEGG pathway raet00410
Organism: Rhodococcus aetherivorans PSBB011
Projected from a reference pathway through KEGG orthologs, so not all of it need apply to this organism.
Only part of this genome's gene assignments is listed here.
Class: Metabolism > Metabolism of other amino acids

Reactions
- beta-Alanine <=> 3-Oxopropanoate. beta-Alanine + 2-Oxoglutarate <=> 3-Oxopropanoate + L-Glutamate (R00908, EC 2.6.1.19). Catalysed by 4-aminobutyrate aminotransferase / (S)-3-amino-2-methylpropionate transaminase / 5-aminovalerate transaminase: gabT (JQ505_03640).
